De Novo Triacylglycerol Biosynthesis TG(18:3(6Z,9Z,12Z)/20:3(8Z,11Z,14Z)/22:0) (SMP0091007, PW092027)

Organism: Rattus norvegicus
Category: Metabolic

Summary:
A triglyceride (TG, triacylglycerol, TAG, or triacylglyceride) is an ester derived from glycerol and three fatty acids. Triglycerides are the main constituents of body fat in humans and other animals, as well as vegetable fat. They are also present in the blood to enable the bidirectional transference of adipose fat and blood glucose from the liver, and are a major component of human skin oils (Wikipedia). De novo biosynthesis of triglycerides is also known as the phosphatidic acid pathway, and it is mainly associated with the liver and adipose tissue. All membrane-localized enzymes are coloured dark green in the image. First, dihydroxyacetone phosphate (or glycerone phosphate) from glycolysis is used by the cytosolic enzyme glycerol-3-phosphate dehydrogenase [NAD(+)] to synthesize sn-glycerol 3-phosphate. Second, the mitochondrial outer membrane enzyme glycerol-3-phosphate acyltransferase esterifies an acyl-group to the sn-1 position of sn-glycerol 3-phosphate to form 1-acyl-sn-glycerol 3-phosphate (lysophosphatidic acid or LPA). The next three steps are localized to the endoplasmic reticulum membrane. The enzyme 1-acyl-sn-glycerol-3-phosphate acyltransferase converts LPA into phosphatidic acid (1,2-diacyl-sn-glycerol 3-phosphate) by esterifying an acyl-group to the sn-2 position of the glycerol backbone. Next, magnesium-dependent phosphatidate phosphatase catalyzes the conversion of phosphatidic acid into diacylglycerol. Last, the enzyme diacylglycerol O-acyltransferase synthesizes triacylglycerol from diacylglycerol and a fatty acyl-CoA.

Reactions:
1. NADH + Dihydroxyacetone phosphate + Hydrogen Ion => NAD + Glycerol 3-phosphate; catalyst: Glycerol-3-phosphate dehydrogenase [NAD(+)], cytoplasmic (Gpd1l)
2. gamma-Linolenoyl-CoA + Glycerol 3-phosphate => Coenzyme A + LPA(18:3(6Z,9Z,12Z)/0:0); catalyst: Glycerol-3-phosphate acyltransferase 2, mitochondrial (Gpat2)
3. Transport: LPA(18:3(6Z,9Z,12Z)/0:0) [Mitochondrial Outer Membrane] => LPA(18:3(6Z,9Z,12Z)/0:0) [Endoplasmic Reticulum Membrane]
4. Dihomo-gamma-Linolenoyl-CoA + LPA(18:3(6Z,9Z,12Z)/0:0) => Coenzyme A + PA(18:3(6Z,9Z,12Z)/20:3(8Z,11Z,14Z)); catalyst: 1-acylglycerol-3-phosphate O-acyltransferase 1
5. PA(18:3(6Z,9Z,12Z)/20:3(8Z,11Z,14Z)) + Water => DG(18:3(6Z,9Z,12Z)/20:3(8Z,11Z,14Z)/0:0) + Phosphate; catalyst: Lipin 2
6. Docosanoyl-CoA + DG(18:3(6Z,9Z,12Z)/20:3(8Z,11Z,14Z)/0:0) => Coenzyme A + TG(18:3(6Z,9Z,12Z)/20:3(8Z,11Z,14Z)/22:0); catalyst: Diacylglycerol O-acyltransferase (Dgat1)

Linked pathways:
Glycolysis via Dihydroxyacetone phosphate

Proteins:
Glycerol-3-phosphate dehydrogenase [NAD(+)] (Gpd1l, D3ZAP9); Glycerol-3-phosphate acyltransferase 2, mitochondrial (Gpat2, D3ZI76); 1-acylglycerol-3-phosphate O-acyltransferase 1; Lipin 2; Diacylglycerol O-acyltransferase 1 (Dgat1, Q9ERM3)

Metabolites:
Coenzyme A; DG(18:3(6Z,9Z,12Z)/20:3(8Z,11Z,14Z)/0:0); Dihomo-gamma-Linolenoyl-CoA; Dihydroxyacetone phosphate; Docosanoyl-CoA; Glycerol 3-phosphate; Hydrogen Ion; LPA(18:3(6Z,9Z,12Z)/0:0); NAD; NADH; PA(18:3(6Z,9Z,12Z)/20:3(8Z,11Z,14Z)); Phosphate; TG(18:3(6Z,9Z,12Z)/20:3(8Z,11Z,14Z)/22:0); Water; gamma-Linolenoyl-CoA